Pathway: Biosynthesis of nucleotide sugars - Pseudomonas batumici
KEGG pathway pbam01250
Organism: Pseudomonas batumici (Prokaryotes > Bacteria > other Gammaproteobacteria > Pseudomonas)
Derived from the reference map by orthology, which does not show that the pathway is active here.
Only part of this genome's gene assignments is listed here.
Class: Pathway map

## UDP-MurNAc biosynthesis, Fru-6P => UDP-MurNAc (module M00995, complete in this genome)
1. D-Fructose 6-phosphate => D-Glucosamine 6-phosphate. Reaction R00768.
2. D-Glucosamine 6-phosphate => alpha-D-Glucosamine 1-phosphate. alpha-D-Glucosamine 1-phosphate <=> D-Glucosamine 6-phosphate (R02060, EC 5.4.2.10). Catalysed by phosphoglucosamine mutase: glmM (NUH87_14180).
3. alpha-D-Glucosamine 1-phosphate => N-Acetyl-alpha-D-glucosamine 1-phosphate. Acetyl-CoA + alpha-D-Glucosamine 1-phosphate <=> CoA + N-Acetyl-alpha-D-glucosamine 1-phosphate (R05332, EC 2.3.1.157). Catalysed by bifunctional UDP-N-acetylglucosamine pyrophosphorylase / glucosamine-1-phosphate N-acetyltransferase: glmU (NUH87_17280).
4. N-Acetyl-alpha-D-glucosamine 1-phosphate => UDP-N-acetyl-alpha-D-glucosamine. UTP + N-Acetyl-alpha-D-glucosamine 1-phosphate <=> Diphosphate + UDP-N-acetyl-alpha-D-glucosamine (R00416, EC 2.7.7.23). Catalysed by bifunctional UDP-N-acetylglucosamine pyrophosphorylase / glucosamine-1-phosphate N-acetyltransferase: glmU.
5. UDP-N-acetyl-alpha-D-glucosamine => UDP-N-acetyl-3-(1-carboxyvinyl)-D-glucosamine. Phosphoenolpyruvate + UDP-N-acetyl-alpha-D-glucosamine <=> UDP-N-acetyl-3-(1-carboxyvinyl)-D-glucosamine + Orthophosphate (R00660, EC 2.5.1.7). Catalysed by UDP-N-acetylglucosamine 1-carboxyvinyltransferase: murA (NUH87_12685).
6. UDP-N-acetyl-3-(1-carboxyvinyl)-D-glucosamine => UDP-N-acetylmuramate. UDP-N-acetylmuramate + NAD+ <=> UDP-N-acetyl-3-(1-carboxyvinyl)-D-glucosamine + NADH + H+ (R03191, EC 1.3.1.98). Catalysed by UDP-N-acetylmuramate dehydrogenase: murB (NUH87_25450). Alternatively: UDP-N-acetylmuramate + NADP+ <=> UDP-N-acetyl-3-(1-carboxyvinyl)-D-glucosamine + NADPH + H+ (R03192, EC 1.3.1.98). Catalysed by UDP-N-acetylmuramate dehydrogenase: murB.

## CMP-KDO biosynthesis, ribulose-5P => CMP-KDO (module M00063, complete in this genome)
1. D-Ribulose 5-phosphate => D-Arabinose 5-phosphate. Reaction R01530.
2. D-Arabinose 5-phosphate => 3-Deoxy-D-manno-octulosonate 8-phosphate. 3-Deoxy-D-manno-octulosonate 8-phosphate + Orthophosphate <=> Phosphoenolpyruvate + D-Arabinose 5-phosphate + H2O (R03254, EC 2.5.1.55). Catalysed by 2-dehydro-3-deoxyphosphooctonate aldolase (KDO 8-P synthase): kdsA (NUH87_11500).
3. 3-Deoxy-D-manno-octulosonate 8-phosphate => 3-Deoxy-D-manno-octulosonate. 3-Deoxy-D-manno-octulosonate 8-phosphate + H2O <=> 3-Deoxy-D-manno-octulosonate + Orthophosphate (R03350, EC 3.1.3.45). Catalysed by 3-deoxy-D-manno-octulosonate 8-phosphate phosphatase (KDO 8-P phosphatase): NUH87_12725.
4. 3-Deoxy-D-manno-octulosonate => CMP-3-deoxy-D-manno-octulosonate. CTP + 3-Deoxy-D-manno-octulosonate <=> Diphosphate + CMP-3-deoxy-D-manno-octulosonate (R03351, EC 2.7.7.38). Catalysed by 3-deoxy-manno-octulosonate cytidylyltransferase (CMP-KDO synthetase): kdsB (NUH87_25440).

## dTDP-L-Rha biosynthesis, Glc-1P => dTDP-L-Rha (module M00793, complete in this genome)
1. D-Glucose 1-phosphate => dTDP-glucose. dTTP + D-Glucose 1-phosphate <=> Diphosphate + dTDP-glucose (R02328, EC 2.7.7.24). Catalysed by glucose-1-phosphate thymidylyltransferase: rfbA (NUH87_15920).
2. dTDP-glucose => dTDP-4-oxo-6-deoxy-D-glucose. dTDP-glucose <=> dTDP-4-oxo-6-deoxy-D-glucose + H2O (R06513, EC 4.2.1.46). Catalysed by dTDP-glucose 4,6-dehydratase: rfbB (NUH87_15915).
3. dTDP-4-oxo-6-deoxy-D-glucose <=> dTDP-4-dehydro-beta-L-rhamnose (R06514, EC 5.1.3.13). Catalysed by dTDP-4-dehydrorhamnose 3,5-epimerase: rfbC (NUH87_09515), rfbC (NUH87_15925).
4. dTDP-4-dehydro-beta-L-rhamnose => dTDP-L-rhamnose. Reaction R02777.

## UDP-Glc biosynthesis, Glc => UDP-Glc (module M00549, complete in this genome)
1. alpha-D-Glucose => alpha-D-Glucose 6-phosphate. Reaction R01786 or R02189.
2. alpha-D-Glucose 6-phosphate => D-Glucose 1-phosphate. D-Glucose 1-phosphate <=> alpha-D-Glucose 6-phosphate (R00959, EC 5.4.2.2). Catalysed by phosphoglucomutase: pgm (NUH87_03335).
3. D-Glucose 1-phosphate => UDP-glucose. UTP + D-Glucose 1-phosphate <=> Diphosphate + UDP-glucose (R00289, EC 2.7.7.9). Catalysed by UTP--glucose-1-phosphate uridylyltransferase: galU (NUH87_04565).

## ADP-LDmanHep biosynthesis, sedoheptulose-7P => ADP-LDmanHep (module M00064, partly present)
1. Sedoheptulose 7-phosphate => D-glycero-beta-D-manno-Heptose 7-phosphate. Reaction R05645.
2. D-glycero-beta-D-manno-Heptose 7-phosphate => D-glycero-beta-D-manno-Heptose 1,7-bisphosphate. ATP + D-glycero-beta-D-manno-Heptose 7-phosphate <=> ADP + D-glycero-beta-D-manno-Heptose 1,7-bisphosphate (R05646, EC 2.7.1.167). Catalysed by D-beta-D-heptose 7-phosphate kinase / D-beta-D-heptose 1-phosphate adenosyltransferase: hldE (NUH87_14860).
3. D-glycero-beta-D-manno-Heptose 1,7-bisphosphate => D-glycero-beta-D-manno-Heptose 1-phosphate. D-glycero-beta-D-manno-Heptose 1,7-bisphosphate + H2O <=> D-glycero-beta-D-manno-Heptose 1-phosphate + Orthophosphate (R05647, EC 3.1.3.82). Catalysed by D-glycero-D-manno-heptose 1,7-bisphosphate phosphatase: gmhB (NUH87_17060).
4. D-glycero-beta-D-manno-Heptose 1-phosphate => ADP-D-glycero-beta-D-manno-heptose. ATP + D-glycero-beta-D-manno-Heptose 1-phosphate <=> Diphosphate + ADP-D-glycero-beta-D-manno-heptose (R05644, EC 2.7.7.70). Catalysed by D-beta-D-heptose 7-phosphate kinase / D-beta-D-heptose 1-phosphate adenosyltransferase: hldE.
5. ADP-D-glycero-beta-D-manno-heptose => ADP-L-glycero-beta-D-manno-heptose. Reaction R05176.

## CDP-Abe biosynthesis, Glc-1P => CDP-Abe (module M01030, partly present)
1. D-Glucose 1-phosphate => CDP-glucose. CTP + D-Glucose 1-phosphate <=> Diphosphate + CDP-glucose (R00956, EC 2.7.7.33). Catalysed by glucose-1-phosphate cytidylyltransferase: rfbF (NUH87_09525).
2. CDP-glucose => CDP-4-dehydro-6-deoxy-D-glucose. CDP-glucose <=> CDP-4-dehydro-6-deoxy-D-glucose + H2O (R02426, EC 4.2.1.45). Catalysed by CDP-glucose 4,6-dehydratase: rfbG (NUH87_09520).
3. CDP-4-dehydro-6-deoxy-D-glucose => CDP-4-dehydro-3,6-dideoxy-D-glucose. Reaction R03391 or R03392.
4. CDP-4-dehydro-3,6-dideoxy-D-glucose => CDP-abequose. Reaction R08711.

## Further reactions
UDP-N-acetyl-alpha-D-glucosamine => UDP-2-acetamido-4-dehydro-2,6-dideoxyglucose. UDP-N-acetyl-alpha-D-glucosamine <=> UDP-2-acetamido-4-dehydro-2,6-dideoxyglucose + H2O (R10266, EC 4.2.1.135). Catalysed by UDP-N-acetylglucosamine 4,6-dehydratase: NUH87_08890, NUH87_08900.
UDP-2-acetamido-2,6-dideoxy-beta-L-talose <=> UDP-N-acetyl-beta-L-fucosamine (R10676, EC 5.1.3.28). Catalysed by UDP-N-acetyl-L-fucosamine synthase: wecB (NUH87_08915).
D-glycero-alpha-D-manno-Heptose 1,7-bisphosphate => D-glycero-alpha-D-manno-Heptose 1-phosphate. D-glycero-alpha-D-manno-Heptose 1,7-bisphosphate + H2O <=> D-glycero-alpha-D-manno-Heptose 1-phosphate + Orthophosphate (R09771, EC 3.1.3.83). Catalysed by D-glycero-D-manno-heptose 1,7-bisphosphate phosphatase: gmhB.
N-Acetylmuramic acid 6-phosphate => N-Acetylmuramate. N-Acetylmuramic acid 6-phosphate + H2O <=> N-Acetylmuramate + Orthophosphate (R11785, EC 3.1.3.105). Catalysed by N-acetyl-D-muramate 6-phosphate phosphatase: mupP (NUH87_09030).
dTDP-4-oxo-6-deoxy-D-glucose => dTDP-4-amino-4,6-dideoxy-D-galactose. dTDP-4-amino-4,6-dideoxy-D-galactose + 2-Oxoglutarate <=> dTDP-4-oxo-6-deoxy-D-glucose + L-Glutamate (R04438, EC 2.6.1.59). Catalysed by dTDP-4-amino-4,6-dideoxygalactose transaminase: rffA (NUH87_08950).
UDP-glucose <=> UDP-alpha-D-galactose (R00291, EC 5.1.3.2). Catalysed by UDP-glucose 4-epimerase: galE (NUH87_25975).
alpha-D-Glucose 6-phosphate <=> D-Fructose 6-phosphate (R13199, EC 5.3.1.9). Catalysed by glucose-6-phosphate isomerase: pgi (NUH87_14095).

## Modules complete in this genome
CMP-KDO biosynthesis, ribulose-5P => CMP-KDO (M00063)
UDP-Glc biosynthesis, Glc => UDP-Glc (M00549)
dTDP-L-Rha biosynthesis, Glc-1P => dTDP-L-Rha (M00793)
UDP-GlcNAc biosynthesis, prokaryotes, Fru-6P => UDP-GlcNAc (M00909)
UDP-MurNAc biosynthesis, Fru-6P => UDP-MurNAc (M00995)
UDP-QuiNAc biosynthesis, UDP-GlcNAc => UDP-QuiNAc (M01009)
UDP-MurNAc biosynthesis, anhMurNAc => UDP-MurNAc (M00996)
